Pathway: Pyruvate metabolism - Zobellella sp. An-6
KEGG pathway zon00620
Organism: Zobellella sp. An-6 (Prokaryotes > Bacteria > other Gammaproteobacteria > Aeromonadales)
Projected from a reference pathway through KEGG orthologs, so not all of it need apply to this organism.
Only part of this genome's gene assignments is listed here.
Class: Metabolism > Carbohydrate metabolism

[Reactions]
* Enzyme N6-(dihydrolipoyl)lysine <=> Enzyme N6-(lipoyl)lysine. Enzyme N6-(dihydrolipoyl)lysine + NAD+ <=> Enzyme N6-(lipoyl)lysine + NADH + H+ (R07618, EC 1.8.1.4). Catalysed by dihydrolipoyl dehydrogenase: lpdA (ACT7DK_03055).
* Phosphoenolpyruvate => Pyruvate. ATP + Pyruvate <=> ADP + Phosphoenolpyruvate (R00200, EC 2.7.1.40). Catalysed by pyruvate kinase: pyk (ACT7DK_08505).
* Acetate <=> Acetyl adenylate. ATP + Acetate <=> Diphosphate + Acetyl adenylate (R00316, EC 6.2.1.1). Catalysed by acetyl-CoA synthetase: acs (ACT7DK_04185), acsA (ACT7DK_11195).
* Acetyl adenylate <=> Acetyl-CoA. Acetyl adenylate + CoA <=> AMP + Acetyl-CoA (R00236, EC 6.2.1.1). Catalysed by acetyl-CoA synthetase: acs, acsA.
* Acetyl-CoA => Malonyl-CoA. ATP + Acetyl-CoA + HCO3- <=> ADP + Orthophosphate + Malonyl-CoA (R00742, EC 6.4.1.2). Catalysed by acetyl-CoA carboxylase, biotin carboxylase subunit: accC (ACT7DK_04170).
* Phosphoenolpyruvate => Pyruvate. Nucleoside triphosphate + Pyruvate <=> NDP + Phosphoenolpyruvate (R02320, EC 2.7.1.40). Catalysed by pyruvate kinase: pyk.
* Acetaldehyde <=> Acetyl-CoA. Acetaldehyde + CoA + NAD+ <=> Acetyl-CoA + NADH + H+ (R00228, EC 1.2.1.10). Catalysed by acetaldehyde dehydrogenase / alcohol dehydrogenase: adhE (ACT7DK_13545).
* Ethanol <=> Acetaldehyde. Ethanol + NAD+ <=> Acetaldehyde + NADH + H+ (R00754, EC 1.1.1.1). Catalysed by acetaldehyde dehydrogenase / alcohol dehydrogenase: adhE.
